One subsystem of 47715.1833 (emmamglass/ProbioticsAndWomensHealth), a genome-scale metabolic model of Lacticaseibacillus rhamnosus: 9 reactions and 8 genes.
The model file names no subsystems; reactions are grouped by the subsystem or pathway that their identifiers have in BiGG, VMH, KEGG or MetaCyc, so a group may be only a fragment of its pathway.
Identifiers like pig:EGT29_02090 are KEGG genes, often of other species, which seem to stand in for this genome's matching genes.

reaction | equation | compartment | EC | gene rule | PMID
26DICHDIOX-RXN | O2 + 2,6-Dichlorohydroquinone + H2O <=> Cl- + 2-Chloromaleylacetate + 2 H+ | cytosol | 1.13.11.- | pig:EGT29_02090 or sjp:SJA_C2-04850 or bcen:DM39_4113 | -
Chloroacetic acid halidohydrolase | Chloroacetic acid + H2O <=> H+ + Cl- + Glycolate | cytosol | 3.8.1.2, 3.8.1.3 | lro:LOCK900_0215 or lro:LOCK900_0740 | -
rxn03691 | 3-Chloro-cis,cis-muconate + H+ <=> Protoanemonin + CO2 + Cl- | cytosol | 5.5.1.1 | psuu:Psuf_018500 | -
Protoanemonin lactonohydrolase | H2O + Protoanemonin <=> cis-Acetylacrylate + H+ | cytosol | 3.1.1.45 | llu:AKJ09_01258 | -
rxn03706 | 4-Chlorocatechol + O2 => 5-Chloro-2-hydroxymuconic semialdehyde + H+ | cytosol | 1.13.11.2 | lro:LOCK900_1130 | -
4-carboxymethylenebut-2-en-4-olide lactonohydrolase | trans-4-Carboxymethylenebut-2-en-4-olide + H2O <=> Maleylacetate + H+ | cytosol | 3.1.1.45 | llu:AKJ09_01258 | -
4-Carboxymethylenebut-2-en-4-olide lactonohydrolase | 4-Carboxymethylenebut-2-en-4-olide + H2O <=> H+ + Maleylacetate | cytosol | 3.1.1.45 | llu:AKJ09_01258 | -
4-carboxymethylenebut-2-en-4-olide lactonohydrolase | 2,5-Dichloro-carboxymethylenebut-2-en-4-olide + H2O => 2,5-Dichloro-4-oxohex-2-enedioate + H+ | cytosol | 3.1.1.45 | llu:AKJ09_01258 | -
2,3,5-trichlorodienelactone lactonohydrolase | 2,3,5-Trichlorodienelactone + H2O => 2,3,5-Trichloromaleylacetate + H+ | cytosol | 3.1.1.45 | llu:AKJ09_01258 | -

Subsystem: Chlorocyclohexane and chlorobenzene degradation